Metabolic pathways - Xanthomonas campestris pv. campestris ATCC 33913 (part 3 of 8)
KEGG pathway xcc01100
Organism: Xanthomonas campestris pv. campestris ATCC 33913 (Prokaryotes > Bacteria > other Gammaproteobacteria > Xanthomonas)
The steps and any description are KEGG's general ones. This genome's genes are matched to them by orthology.

Shikimate pathway, phosphoenolpyruvate + erythrose-4P => chorismate (module M00022, complete in this genome):
(1) Phosphoenolpyruvate + D-Erythrose 4-phosphate <=> 2-Dehydro-3-deoxy-D-arabino-heptonate 7-phosphate. Phosphoenolpyruvate + D-Erythrose 4-phosphate + H2O <=> 2-Dehydro-3-deoxy-D-arabino-heptonate 7-phosphate + Orthophosphate (R01826, EC 2.5.1.54). Catalysed by 3-deoxy-7-phosphoheptulonate synthase: dhs1 (XCC0922), aroG (XCC3587).
(2) 2-Dehydro-3-deoxy-D-arabino-heptonate 7-phosphate <=> 3-Dehydroquinate. 2-Dehydro-3-deoxy-D-arabino-heptonate 7-phosphate <=> 3-Dehydroquinate + Orthophosphate (R03083, EC 4.2.3.4). Catalysed by 3-dehydroquinate synthase: aroB (XCC2842).
(3) 3-Dehydroquinate <=> 3-Dehydroshikimate. 3-Dehydroquinate <=> 3-Dehydroshikimate + H2O (R03084, EC 4.2.1.10). Catalysed by 3-dehydroquinate dehydratase I: aroD (XCC4082); 3-dehydroquinate dehydratase II: aroQ (XCC0518).
(4) 3-Dehydroshikimate <=> Shikimate. Shikimate + NADP+ <=> 3-Dehydroshikimate + NADPH + H+ (R02413, EC 1.1.1.25). Catalysed by shikimate dehydrogenase: aroE (XCC3953).
(5) Shikimate <=> Shikimate 3-phosphate. ATP + Shikimate <=> ADP + Shikimate 3-phosphate (R02412, EC 2.7.1.71). Catalysed by shikimate kinase: aroK (XCC2841).
(6) Shikimate 3-phosphate <=> 5-O-(1-Carboxyvinyl)-3-phosphoshikimate. Phosphoenolpyruvate + Shikimate 3-phosphate <=> Orthophosphate + 5-O-(1-Carboxyvinyl)-3-phosphoshikimate (R03460, EC 2.5.1.19). Catalysed by 3-phosphoshikimate 1-carboxyvinyltransferase: aroA (XCC1591).
(7) 5-O-(1-Carboxyvinyl)-3-phosphoshikimate <=> Chorismate. 5-O-(1-Carboxyvinyl)-3-phosphoshikimate <=> Chorismate + Orthophosphate (R01714, EC 4.2.3.5). Catalysed by chorismate synthase: aroC (XCC2551).

UDP-MurNAc biosynthesis, Fru-6P => UDP-MurNAc (module M00995, complete in this genome):
(1) D-Fructose 6-phosphate <=> D-Glucosamine 6-phosphate. L-Glutamine + D-Fructose 6-phosphate <=> L-Glutamate + D-Glucosamine 6-phosphate (R00768, EC 2.6.1.16). Catalysed by glutamine---fructose-6-phosphate transaminase (isomerizing): glmS (XCC0569), glmS (XCC3411).
(2) D-Glucosamine 6-phosphate <=> alpha-D-Glucosamine 1-phosphate. alpha-D-Glucosamine 1-phosphate <=> D-Glucosamine 6-phosphate (R02060, EC 5.4.2.10). Catalysed by phosphoglucosamine mutase: mrsA (XCC2539).
(3) alpha-D-Glucosamine 1-phosphate <=> N-Acetyl-alpha-D-glucosamine 1-phosphate. Acetyl-CoA + alpha-D-Glucosamine 1-phosphate <=> CoA + N-Acetyl-alpha-D-glucosamine 1-phosphate (R05332, EC 2.3.1.157). Catalysed by bifunctional UDP-N-acetylglucosamine pyrophosphorylase / glucosamine-1-phosphate N-acetyltransferase: glmU (XCC0558).
(4) N-Acetyl-alpha-D-glucosamine 1-phosphate <=> UDP-N-acetyl-alpha-D-glucosamine. UTP + N-Acetyl-alpha-D-glucosamine 1-phosphate <=> Diphosphate + UDP-N-acetyl-alpha-D-glucosamine (R00416, EC 2.7.7.23). Catalysed by bifunctional UDP-N-acetylglucosamine pyrophosphorylase / glucosamine-1-phosphate N-acetyltransferase: glmU.
(5) UDP-N-acetyl-alpha-D-glucosamine <=> UDP-N-acetyl-3-(1-carboxyvinyl)-D-glucosamine. Phosphoenolpyruvate + UDP-N-acetyl-alpha-D-glucosamine <=> UDP-N-acetyl-3-(1-carboxyvinyl)-D-glucosamine + Orthophosphate (R00660, EC 2.5.1.7). Catalysed by UDP-N-acetylglucosamine 1-carboxyvinyltransferase: murA (XCC2795).
(6) UDP-N-acetyl-3-(1-carboxyvinyl)-D-glucosamine <=> UDP-N-acetylmuramate. UDP-N-acetylmuramate + NAD+ <=> UDP-N-acetyl-3-(1-carboxyvinyl)-D-glucosamine + NADH + H+ (R03191, EC 1.3.1.98). Catalysed by UDP-N-acetylmuramate dehydrogenase: murB (XCC1787). Alternatively: UDP-N-acetylmuramate + NADP+ <=> UDP-N-acetyl-3-(1-carboxyvinyl)-D-glucosamine + NADPH + H+ (R03192, EC 1.3.1.98). Catalysed by UDP-N-acetylmuramate dehydrogenase: murB.

Tryptophan biosynthesis, chorismate => tryptophan (module M00023, complete in this genome):
(1) Chorismate <=> Anthranilate. Chorismate + Ammonia <=> Anthranilate + Pyruvate + H2O (R00985, EC 4.1.3.27). Catalysed by anthranilate synthase component I: trpE (XCC0459); anthranilate synthase component II: trpG (XCC0467). Alternatively: Chorismate + L-Glutamine <=> Anthranilate + Pyruvate + L-Glutamate (R00986, EC 4.1.3.27). Catalysed by anthranilate synthase component I: trpE; anthranilate synthase component II: trpG.
(2) Anthranilate <=> N-(5-Phospho-D-ribosyl)anthranilate. N-(5-Phospho-D-ribosyl)anthranilate + Diphosphate <=> Anthranilate + 5-Phospho-alpha-D-ribose 1-diphosphate (R01073, EC 2.4.2.18). Catalysed by anthranilate phosphoribosyltransferase: trpD (XCC0469).
(3) N-(5-Phospho-D-ribosyl)anthranilate <=> 1-(2-Carboxyphenylamino)-1-deoxy-D-ribulose 5-phosphate (R03509, EC 5.3.1.24). Catalysed by phosphoribosylanthranilate isomerase: trpF (XCC2545).
(4) 1-(2-Carboxyphenylamino)-1-deoxy-D-ribulose 5-phosphate <=> Indoleglycerol phosphate. 1-(2-Carboxyphenylamino)-1-deoxy-D-ribulose 5-phosphate <=> Indoleglycerol phosphate + CO2 + H2O (R03508, EC 4.1.1.48). Catalysed by indole-3-glycerol phosphate synthase: trpC (XCC0470).
(5) Indoleglycerol phosphate <=> L-Tryptophan. L-Serine + Indoleglycerol phosphate <=> L-Tryptophan + D-Glyceraldehyde 3-phosphate + H2O (R02722, EC 4.2.1.20). Catalysed by tryptophan synthase alpha chain: trpA (XCC2541); tryptophan synthase beta chain: trpB (XCC2543).

Glyoxylate cycle (module M00012, complete in this genome):
(1) Acetyl-CoA + Oxaloacetate <=> Citrate. Reaction R00351 (gltA, prpC), as in step 1 of module M00009.
(2) Citrate <=> cis-Aconitate. Reaction R01325 (rpfA, acnB), as in step 2 of module M00009.
(3) cis-Aconitate <=> Isocitrate. Reaction R01900 (rpfA, acnB), as in step 2 of module M00009.
(4) Isocitrate <=> Glyoxylate. Isocitrate <=> Succinate + Glyoxylate (R00479, EC 4.1.3.1). Catalysed by isocitrate/methylisocitrate lyase: aceA.
(5) Acetyl-CoA + Glyoxylate <=> (S)-Malate. (S)-Malate + CoA <=> Acetyl-CoA + H2O + Glyoxylate (R00472, EC 2.3.3.9). Catalysed by malate synthase: mls (XCC0237).
(6) (S)-Malate <=> Oxaloacetate. Reaction R00342 (mdh), as in step 10 of module M00009.

Threonine biosynthesis, aspartate => homoserine => threonine (module M00018, complete in this genome):
(1) L-Aspartate <=> 4-Phospho-L-aspartate. Reaction R00480 (metL, lysA), as in step 1 of module M00016.
(2) 4-Phospho-L-aspartate <=> L-Aspartate 4-semialdehyde. Reaction R02291 (asd), as in step 2 of module M00016.
(3) L-Aspartate 4-semialdehyde <=> L-Homoserine. L-Homoserine + NAD+ <=> L-Aspartate 4-semialdehyde + NADH + H+ (R01773, EC 1.1.1.3). Catalysed by homoserine dehydrogenase: XCC2855; bifunctional aspartokinase / homoserine dehydrogenase 1: metL. Alternatively: L-Homoserine + NADP+ <=> L-Aspartate 4-semialdehyde + NADPH + H+ (R01775, EC 1.1.1.3). Catalysed by homoserine dehydrogenase: XCC2855; bifunctional aspartokinase / homoserine dehydrogenase 1: metL.
(4) L-Homoserine <=> O-Phospho-L-homoserine. ATP + L-Homoserine <=> ADP + O-Phospho-L-homoserine (R01771, EC 2.7.1.39). Catalysed by homoserine kinase: thrB (XCC1801).
(5) O-Phospho-L-homoserine <=> L-Threonine. O-Phospho-L-homoserine + H2O <=> L-Threonine + Orthophosphate (R01466, EC 4.2.3.1). Catalysed by threonine synthase: thrC (XCC1803).

Pyrimidine deoxyribonucleotide biosynthesis, UDP => dTTP (module M00938, complete in this genome):
(1) UDP <=> dUDP. Reaction R02018 (nrdA, nrdB), as in step 7 of module M00053.
(2) dUDP <=> dUTP. Reaction R02331 (ndk), as in step 8 of module M00053.
(3) dUTP <=> dUMP. dUTP + H2O <=> dUMP + Diphosphate (R02100, EC 3.6.1.23). Catalysed by dUTP diphosphatase: dut (XCC3858).
(4) dUMP <=> dTMP. dUMP + 5,10-Methylenetetrahydrofolate <=> Dihydrofolate + dTMP (R02101, EC 2.1.1.45). Catalysed by thymidylate synthase: thyA (XCC0787).
(5) dTMP <=> dTDP. ATP + dTMP <=> ADP + dTDP (R02094, EC 2.7.4.9). Catalysed by dTMP kinase: tmk (XCC3931).
(6) dTDP <=> dTTP. ATP + dTDP <=> ADP + dTTP (R02093, EC 2.7.4.6). Catalysed by nucleoside-diphosphate kinase: ndk.

Adenine ribonucleotide degradation, AMP => Urate (module M00958, complete in this genome):
(1) AMP <=> IMP. Reaction R00181. No gene is listed for this step.
(2) IMP <=> Inosine. IMP + H2O <=> Inosine + Orthophosphate (R01126, EC 3.1.3.5). Catalysed by 5'-nucleotidase: XCC1547; 5'/3'-nucleotidase: surE (XCC1706).
(3) From the substrate of step 1: AMP <=> Adenosine. AMP + H2O <=> Adenosine + Orthophosphate (R00183, EC 3.1.3.5). Catalysed by 5'-nucleotidase: XCC1547; 5'/3'-nucleotidase: surE.
(4) Adenosine <=> Inosine. Adenosine + H2O <=> Inosine + Ammonia (R01560, EC 3.5.4.4). Catalysed by adenosine deaminase: add (XCC0294); purine-nucleoside/S-methyl-5'-thioadenosine phosphorylase / adenosine deaminase: XCC3087.
(5) Inosine <=> Hypoxanthine. Inosine + Orthophosphate <=> Hypoxanthine + alpha-D-Ribose 1-phosphate (R01863, EC 2.4.2.1). Catalysed by purine-nucleoside/S-methyl-5'-thioadenosine phosphorylase / adenosine deaminase: XCC3087.
(6) Hypoxanthine <=> Xanthine. Hypoxanthine + NAD+ + H2O <=> Xanthine + NADH + H+ (R01768, EC 1.17.1.4). Catalysed by xanthine dehydrogenase YagR molybdenum-binding subunit: XCC1091, yagR (XCC2727), yagR (XCC3709); xanthine dehydrogenase YagS FAD-binding subunit: XCC1092, yagS (XCC2728); xanthine dehydrogenase YagT iron-sulfur-binding subunit: XCC1093, yagT (XCC2729).
(7) Xanthine <=> Urate. Xanthine + NAD+ + H2O <=> Urate + NADH + H+ (R02103, EC 1.17.1.4). Catalysed by xanthine dehydrogenase YagR molybdenum-binding subunit: XCC1091, yagR; xanthine dehydrogenase YagS FAD-binding subunit: XCC1092, yagS; xanthine dehydrogenase YagT iron-sulfur-binding subunit: XCC1093, yagT.

Guanine ribonucleotide biosynthesis, IMP => GDP,GTP (module M00050, complete in this genome):
(1) IMP <=> Xanthosine 5'-phosphate. IMP + NAD+ + H2O <=> Xanthosine 5'-phosphate + NADH + H+ (R01130, EC 1.1.1.205). Catalysed by IMP dehydrogenase: guaB (XCC2184).
(2) Xanthosine 5'-phosphate <=> GMP. ATP + Xanthosine 5'-phosphate + Ammonia <=> AMP + Diphosphate + GMP (R01230, EC 6.3.5.2). Catalysed by GMP synthase (glutamine-hydrolysing): guaA (XCC2183), guaA (XCC4089). Alternatively: ATP + Xanthosine 5'-phosphate + L-Glutamine + H2O <=> AMP + Diphosphate + GMP + L-Glutamate (R01231, EC 6.3.5.2). Catalysed by GMP synthase (glutamine-hydrolysing): guaA.
(3) GMP <=> GDP. ATP + GMP <=> ADP + GDP (R00332, EC 2.7.4.8). Catalysed by guanylate kinase: gmk (XCC3249).
(4) GDP <=> GTP. ATP + GDP <=> ADP + GTP (R00330, EC 2.7.4.6). Catalysed by nucleoside-diphosphate kinase: ndk.

Pyrimidine ribonucleotide biosynthesis, UMP => UDP/UTP,CDP/CTP (module M00052, complete in this genome):
(1) UMP <=> UDP. ATP + UMP <=> ADP + UDP (R00158, EC 2.7.4.22). Catalysed by uridylate kinase: pyrH (XCC1371).
(2) UDP <=> UTP. ATP + UDP <=> ADP + UTP (R00156, EC 2.7.4.6). Catalysed by nucleoside-diphosphate kinase: ndk.
(3) UTP <=> CTP. ATP + UTP + Ammonia <=> ADP + Orthophosphate + CTP (R00571, EC 6.3.4.2). Catalysed by CTP synthase: pyrG (XCC1697). Alternatively: ATP + UTP + L-Glutamine + H2O <=> ADP + Orthophosphate + CTP + L-Glutamate (R00573, EC 6.3.4.2). Catalysed by CTP synthase: pyrG.
(4) CTP <=> CDP. ATP + CDP <=> ADP + CTP (R00570, EC 2.7.4.6). Catalysed by nucleoside-diphosphate kinase: ndk.

Glucuronate degradation, glucuronate => pyruvate + glyceraldehyde-3P (module M00061, complete in this genome):
(1) D-Glucuronate <=> D-Fructuronate (R01482, EC 5.3.1.12). Catalysed by glucuronate isomerase: hrmI (XCC4117).
(2) D-Fructuronate <=> D-Mannonate. D-Mannonate + NAD+ <=> D-Fructuronate + NADH + H+ (R02454, EC 1.1.1.57). Catalysed by fructuronate reductase: mtlD (XCC4107).
(3) D-Mannonate <=> 2-Dehydro-3-deoxy-D-gluconate. D-Mannonate <=> 2-Dehydro-3-deoxy-D-gluconate + H2O (R05606, EC 4.2.1.8). Catalysed by mannonate dehydratase: rspA (XCC4104).
(4) 2-Dehydro-3-deoxy-D-gluconate <=> 2-Dehydro-3-deoxy-6-phospho-D-gluconate. ATP + 2-Dehydro-3-deoxy-D-gluconate <=> ADP + 2-Dehydro-3-deoxy-6-phospho-D-gluconate (R01541, EC 2.7.1.45). Catalysed by 2-dehydro-3-deoxygluconokinase: kdgK (XCC0118).
(5) 2-Dehydro-3-deoxy-6-phospho-D-gluconate <=> Pyruvate + D-Glyceraldehyde 3-phosphate. 2-Dehydro-3-deoxy-6-phospho-D-gluconate <=> D-Glyceraldehyde 3-phosphate + Pyruvate (R05605, EC 4.1.2.14). Catalysed by 2-dehydro-3-deoxyphosphogluconate aldolase / (4S)-4-hydroxy-2-oxoglutarate aldolase: eda (XCC2140).

Tyrosine degradation, tyrosine => homogentisate (module M00044, complete in this genome):
(1) L-Tyrosine <=> 3-(4-Hydroxyphenyl)pyruvate. L-Tyrosine + 2-Oxoglutarate <=> 3-(4-Hydroxyphenyl)pyruvate + L-Glutamate (R00734, EC 2.6.1.57, 2.6.1.9). Catalysed by histidinol-phosphate aminotransferase: hisC; aromatic-amino-acid transaminase: tyrB.
(2) 3-(4-Hydroxyphenyl)pyruvate <=> Homogentisate. 3-(4-Hydroxyphenyl)pyruvate + Oxygen <=> Homogentisate + CO2 (R02521, EC 1.13.11.27). Catalysed by 4-hydroxyphenylpyruvate dioxygenase: XCC0436.
(3) Homogentisate <=> 4-Maleylacetoacetate. Homogentisate + Oxygen <=> 4-Maleylacetoacetate (R02519, EC 1.13.11.5). Catalysed by homogentisate 1,2-dioxygenase: hmgA (XCC0438).
(4) 4-Maleylacetoacetate <=> 4-Fumarylacetoacetate (R03181, EC 5.2.1.2). Catalysed by maleylacetoacetate isomerase: uptB (XCC0592).
(5) 4-Fumarylacetoacetate <=> Acetoacetate + Fumarate. Acetoacetate + Fumarate <=> 4-Fumarylacetoacetate + H2O (R01364, EC 3.7.1.2). Catalysed by fumarylacetoacetate (FAA) hydrolase: uptA (XCC0591).

Histidine degradation, histidine => N-formiminoglutamate => glutamate (module M00045, complete in this genome):
(1) L-Histidine <=> Urocanate. L-Histidine <=> Urocanate + Ammonia (R01168, EC 4.3.1.3). Catalysed by histidine ammonia-lyase: hutH (XCC1579).
(2) Urocanate <=> 4-Imidazolone-5-propanoate. 4-Imidazolone-5-propanoate <=> Urocanate + H2O (R02914, EC 4.2.1.49). Catalysed by urocanate hydratase: hutU (XCC1577).
(3) 4-Imidazolone-5-propanoate <=> N-Formimino-L-glutamate. 4-Imidazolone-5-propanoate + H2O <=> N-Formimino-L-glutamate (R02288, EC 3.5.2.7). Catalysed by imidazolonepropionase: hutI (XCC1581).
(4) N-Formimino-L-glutamate <=> N-Formyl-L-glutamate. N-Formimino-L-glutamate + H2O <=> N-Formyl-L-glutamate + Ammonia (R02286, EC 3.5.3.13). Catalysed by formimidoylglutamate deiminase: sdeB (XCC1580).
(5) N-Formyl-L-glutamate <=> L-Glutamate. N-Formyl-L-glutamate + H2O <=> Formate + L-Glutamate (R00525, EC 3.5.1.68). Catalysed by N-formylglutamate deformylase: hutG (XCC1578).

Pantothenate biosynthesis, valine/L-aspartate => pantothenate (module M00119, complete in this genome):
(1) L-Valine <=> 3-Methyl-2-oxobutanoic acid. Reaction R01214 (ilvE), as in step 5 of module M00019.
(2) 3-Methyl-2-oxobutanoic acid <=> 2-Dehydropantoate. 5,10-Methylenetetrahydrofolate + 3-Methyl-2-oxobutanoic acid + H2O <=> Tetrahydrofolate + 2-Dehydropantoate (R01226, EC 2.1.2.11). Catalysed by 3-methyl-2-oxobutanoate hydroxymethyltransferase: panB (XCC1768).
(3) 2-Dehydropantoate <=> (R)-Pantoate. (R)-Pantoate + NADP+ <=> 2-Dehydropantoate + NADPH + H+ (R02472, EC 1.1.1.169). Catalysed by 2-dehydropantoate 2-reductase: apbA (XCC3980).
(4) New starting compound: L-Aspartate <=> beta-Alanine. L-Aspartate <=> beta-Alanine + CO2 (R00489, EC 4.1.1.11). Catalysed by aspartate 1-decarboxylase: panD (XCC1770).
(5) (R)-Pantoate + beta-Alanine <=> Pantothenate. ATP + (R)-Pantoate + beta-Alanine <=> AMP + Diphosphate + Pantothenate (R02473, EC 6.3.2.1). Catalysed by pantoate--beta-alanine ligase: panC (XCC1769).

Coenzyme A biosynthesis, pantothenate => CoA (module M00120, complete in this genome):
(1) Pantothenate <=> D-4'-Phosphopantothenate. ATP + Pantothenate <=> ADP + D-4'-Phosphopantothenate (R03018, EC 2.7.1.33). Catalysed by type III pantothenate kinase: baf (XCC3937).
(2) D-4'-Phosphopantothenate <=> (R)-4'-Phosphopantothenoyl-L-cysteine. CTP + D-4'-Phosphopantothenate + L-Cysteine <=> CMP + Diphosphate + (R)-4'-Phosphopantothenoyl-L-cysteine (R04231, EC 6.3.2.5). Catalysed by phosphopantothenoylcysteine decarboxylase / phosphopantothenate---cysteine ligase: dfp (XCC3859).
(3) (R)-4'-Phosphopantothenoyl-L-cysteine <=> Pantetheine 4'-phosphate. (R)-4'-Phosphopantothenoyl-L-cysteine <=> Pantetheine 4'-phosphate + CO2 (R03269, EC 4.1.1.36). Catalysed by phosphopantothenoylcysteine decarboxylase / phosphopantothenate---cysteine ligase: dfp.
(4) Pantetheine 4'-phosphate <=> Dephospho-CoA. ATP + Pantetheine 4'-phosphate <=> Diphosphate + Dephospho-CoA (R03035, EC 2.7.7.3). Catalysed by pantetheine-phosphate adenylyltransferase: kdtB (XCC2391).
(5) Dephospho-CoA <=> CoA. ATP + Dephospho-CoA <=> ADP + CoA (R00130, EC 2.7.1.24). Catalysed by dephospho-CoA kinase: XCC3102.

Biotin biosynthesis, pimeloyl-ACP/CoA => biotin (module M00123, complete in this genome):
(1) Pimeloyl-[acyl-carrier protein] <=> 8-Amino-7-oxononanoate. Pimeloyl-[acyl-carrier protein] + L-Alanine <=> 8-Amino-7-oxononanoate + Acyl-carrier protein + CO2 (R10124, EC 2.3.1.47). Catalysed by 8-amino-7-oxononanoate synthase: bioF (XCC0387).
(2) New starting compound: Pimeloyl-CoA <=> 8-Amino-7-oxononanoate. Pimeloyl-CoA + L-Alanine <=> 8-Amino-7-oxononanoate + CoA + CO2 (R03210, EC 2.3.1.47). Catalysed by 8-amino-7-oxononanoate synthase: bioF.
(3) 8-Amino-7-oxononanoate <=> 7,8-Diaminononanoate. S-Adenosyl-L-methionine + 8-Amino-7-oxononanoate <=> S-Adenosyl-4-methylthio-2-oxobutanoate + 7,8-Diaminononanoate (R03231, EC 2.6.1.62). Catalysed by adenosylmethionine---8-amino-7-oxononanoate aminotransferase: bioA (XCC2884).
(4) 7,8-Diaminononanoate <=> Dethiobiotin. ATP + 7,8-Diaminononanoate + CO2 <=> ADP + Orthophosphate + Dethiobiotin (R03182, EC 6.3.3.3). Catalysed by dethiobiotin synthetase: bioD (XCC0587).
(5) Dethiobiotin <=> Biotin. Dethiobiotin + Sulfur donor + 2 S-Adenosyl-L-methionine + 2 e- + 2 H+ <=> Biotin + 2 L-Methionine + 2 5'-Deoxyadenosine (R01078, EC 2.8.1.6). Catalysed by biotin synthase: bioB (XCC0388).

Galactonate degradation, De Ley-Doudoroff pathway, galactonate => glycerate-3P (module M00552, complete in this genome):
(1) D-Galactonate <=> 2-Dehydro-3-deoxy-D-galactonate. D-Galactonate <=> 2-Dehydro-3-deoxy-D-galactonate + H2O (R03033, EC 4.2.1.6). Catalysed by galactonate dehydratase: dgoA (XCC1746).
(2) 2-Dehydro-3-deoxy-D-galactonate <=> 2-Dehydro-3-deoxy-6-phospho-D-galactonate. ATP + 2-Dehydro-3-deoxy-D-galactonate <=> ADP + 2-Dehydro-3-deoxy-6-phospho-D-galactonate (R03387, EC 2.7.1.58). Catalysed by 2-dehydro-3-deoxygalactonokinase: dgoK (XCC1744).
(3) 2-Dehydro-3-deoxy-6-phospho-D-galactonate <=> D-Glyceraldehyde 3-phosphate. 2-Dehydro-3-deoxy-6-phospho-D-galactonate <=> Pyruvate + D-Glyceraldehyde 3-phosphate (R01064, EC 4.1.2.21). Catalysed by 2-dehydro-3-deoxyphosphogalactonate aldolase: dgoA (XCC1747).
(4) D-Glyceraldehyde 3-phosphate <=> 3-Phospho-D-glyceroyl phosphate. Reaction R01061 (gapA), as in step 6 of module M00001.
(5) 3-Phospho-D-glyceroyl phosphate <=> 3-Phospho-D-glycerate. Reaction R01512 (pgk), as in step 7 of module M00001.

Molybdenum cofactor biosynthesis, GTP => molybdenum cofactor (module M00880, complete in this genome):
(1) GTP <=> (8S)-3',8-Cyclo-7,8-dihydroguanosine 5'-triphosphate. GTP + S-Adenosyl-L-methionine + Reduced acceptor <=> (8S)-3',8-Cyclo-7,8-dihydroguanosine 5'-triphosphate + 5'-Deoxyadenosine + L-Methionine + Acceptor (R09394, EC 4.1.99.22). Catalysed by GTP 3',8-cyclase: moaA (XCC0995).
(2) (8S)-3',8-Cyclo-7,8-dihydroguanosine 5'-triphosphate <=> Precursor Z. (8S)-3',8-Cyclo-7,8-dihydroguanosine 5'-triphosphate + H2O <=> Precursor Z + Diphosphate (R11372, EC 4.6.1.17). Catalysed by cyclic pyranopterin monophosphate synthase: moaC (XCC0997).
(3) Precursor Z <=> Molybdopterin. Precursor Z + 2 Thiocarboxy-[sulfur-carrier protein] <=> Molybdopterin + 2 Sulfur-carrier protein (R09395, EC 2.8.1.12). Catalysed by molybdopterin synthase catalytic subunit: moaE (XCC0999).
(4) Molybdopterin <=> Adenylated molybdopterin. ATP + Molybdopterin <=> Diphosphate + Adenylated molybdopterin (R09726, EC 2.7.7.75). Catalysed by molybdopterin adenylyltransferase: moaB (XCC0865).
(5) Adenylated molybdopterin <=> Molybdoenzyme molybdenum cofactor. Adenylated molybdopterin + Molybdate <=> Molybdoenzyme molybdenum cofactor + AMP + H2O (R09735, EC 2.10.1.1). Catalysed by molybdopterin molybdotransferase: moeA (XCC1988), moeA (XCC2000).

Adenine ribonucleotide biosynthesis, IMP => ADP,ATP (module M00049, complete in this genome):
(1) IMP <=> N6-(1,2-Dicarboxyethyl)-AMP. GTP + IMP + L-Aspartate <=> GDP + Orthophosphate + N6-(1,2-Dicarboxyethyl)-AMP (R01135, EC 6.3.4.4). Catalysed by adenylosuccinate synthase: purA (XCC1053).
(2) N6-(1,2-Dicarboxyethyl)-AMP <=> AMP. N6-(1,2-Dicarboxyethyl)-AMP <=> Fumarate + AMP (R01083, EC 4.3.2.2). Catalysed by adenylosuccinate lyase: purB.
(3) AMP <=> ADP. ATP + AMP <=> 2 ADP (R00127, EC 2.7.4.3). Catalysed by adenylate kinase: adk (XCC3291).
(4) ADP <=> ATP. ATP + NDP <=> ADP + Nucleoside triphosphate (R00331, EC 2.7.4.6). Catalysed by nucleoside-diphosphate kinase: ndk.

CMP-KDO biosynthesis, ribulose-5P => CMP-KDO (module M00063, complete in this genome):
(1) D-Ribulose 5-phosphate <=> D-Arabinose 5-phosphate. D-Arabinose 5-phosphate <=> D-Ribulose 5-phosphate (R01530, EC 5.3.1.13). Catalysed by arabinose-5-phosphate isomerase: kpsF (XCC2797).
(2) D-Arabinose 5-phosphate <=> 3-Deoxy-D-manno-octulosonate 8-phosphate. 3-Deoxy-D-manno-octulosonate 8-phosphate + Orthophosphate <=> Phosphoenolpyruvate + D-Arabinose 5-phosphate + H2O (R03254, EC 2.5.1.55). Catalysed by 2-dehydro-3-deoxyphosphooctonate aldolase (KDO 8-P synthase): kdsA (XCC1698).
(3) 3-Deoxy-D-manno-octulosonate 8-phosphate <=> 3-Deoxy-D-manno-octulosonate. 3-Deoxy-D-manno-octulosonate 8-phosphate + H2O <=> 3-Deoxy-D-manno-octulosonate + Orthophosphate (R03350, EC 3.1.3.45). Catalysed by 3-deoxy-D-manno-octulosonate 8-phosphate phosphatase (KDO 8-P phosphatase): XCC2798.
(4) 3-Deoxy-D-manno-octulosonate <=> CMP-3-deoxy-D-manno-octulosonate. CTP + 3-Deoxy-D-manno-octulosonate <=> Diphosphate + CMP-3-deoxy-D-manno-octulosonate (R03351, EC 2.7.7.38). Catalysed by 3-deoxy-manno-octulosonate cytidylyltransferase (CMP-KDO synthetase): kdsB (XCC2118).

Assimilatory sulfate reduction, sulfate => H2S (module M00176, complete in this genome):
(1) Sulfate <=> Adenylyl sulfate. ATP + Sulfate <=> Diphosphate + Adenylyl sulfate (R00529, EC 2.7.7.4). Catalysed by bifunctional enzyme CysN/CysC: nodQ (XCC3171); sulfate adenylyltransferase subunit 2: cysD (XCC3172).
(2) Adenylyl sulfate <=> 3'-Phosphoadenylyl sulfate. ATP + Adenylyl sulfate <=> ADP + 3'-Phosphoadenylyl sulfate (R00509, EC 2.7.1.25). Catalysed by bifunctional enzyme CysN/CysC: nodQ.
(3) 3'-Phosphoadenylyl sulfate <=> Sulfite. Thioredoxin + 3'-Phosphoadenylyl sulfate <=> Thioredoxin disulfide + Sulfite + Adenosine 3',5'-bisphosphate (R02021, EC 1.8.4.8). Catalysed by phosphoadenosine phosphosulfate reductase: cysH (XCC3175).
(4) Sulfite <=> Hydrogen sulfide. Hydrogen sulfide + 3 NADP+ + 3 H2O <=> Sulfite + 3 NADPH + 3 H+ (R00858, EC 1.8.1.2). Catalysed by sulfite reductase (NADPH) flavoprotein alpha-component: XCC2779, cysJ (XCC3173), piuB (XCC3955); sulfite reductase (NADPH) hemoprotein beta-component: cysI (XCC3174).

Glycine cleavage system (module M00621, complete in this genome):
(1) Glycine + Lipoylprotein <=> [Protein]-S8-aminomethyldihydrolipoyllysine + CO2 (R03425, EC 1.4.4.2). Catalysed by glycine cleavage system P protein (glycine dehydrogenase): gcvP (XCC1112).
(2) [Protein]-S8-aminomethyldihydrolipoyllysine + Tetrahydrofolate <=> Dihydrolipoylprotein + 5,10-Methylenetetrahydrofolate + Ammonia (R04125, EC 2.1.2.10). Catalysed by glycine cleavage system T protein (aminomethyltransferase): gcvT (XCC2877).
(3) Dihydrolipoylprotein <=> Lipoylprotein. Dihydrolipoylprotein + NAD+ <=> Lipoylprotein + NADH + H+ (R03815, EC 1.8.1.4). Catalysed by dihydrolipoyl dehydrogenase: lpdA, ldp.
(4) From the substrate of step 2: Glycine + Tetrahydrofolate <=> Ammonia + 5,10-Methylenetetrahydrofolate. Glycine + Tetrahydrofolate + NAD+ <=> 5,10-Methylenetetrahydrofolate + Ammonia + CO2 + NADH + H+ (R01221, EC 1.4.1.27). Catalysed by glycine cleavage system P protein (glycine dehydrogenase): gcvP; dihydrolipoyl dehydrogenase: lpdA, ldp; glycine cleavage system T protein (aminomethyltransferase): gcvT; glycine cleavage system H protein: gcvH (XCC2876).

Leucine biosynthesis, 2-oxoisovalerate => 2-oxoisocaproate (module M00432, complete in this genome):
(1) 3-Methyl-2-oxobutanoic acid + Acetyl-CoA <=> alpha-Isopropylmalate. alpha-Isopropylmalate + CoA <=> Acetyl-CoA + 3-Methyl-2-oxobutanoic acid + H2O (R01213, EC 2.3.3.13). Catalysed by 2-isopropylmalate synthase: leuA (XCC3327).
(2) alpha-Isopropylmalate => (2R,3S)-3-Isopropylmalate. alpha-Isopropylmalate <=> 2-Isopropylmaleate + H2O (R03968, EC 4.2.1.33). Catalysed by 3-isopropylmalate/(R)-2-methylmalate dehydratase large subunit: leuC (XCC3331); 3-isopropylmalate/(R)-2-methylmalate dehydratase small subunit: leuD (XCC3330). Then: (2R,3S)-3-Isopropylmalate <=> 2-Isopropylmaleate + H2O (R04001, EC 4.2.1.33). Catalysed by 3-isopropylmalate/(R)-2-methylmalate dehydratase large subunit: leuC; 3-isopropylmalate/(R)-2-methylmalate dehydratase small subunit: leuD.
(3) (2R,3S)-3-Isopropylmalate <=> 4-Methyl-2-oxopentanoate. (2R,3S)-3-Isopropylmalate + NAD+ <=> (2S)-2-Isopropyl-3-oxosuccinate + NADH + H+ (R04426, EC 1.1.1.85). Catalysed by 3-isopropylmalate dehydrogenase: leuB (XCC3328). Then: 4-Methyl-2-oxopentanoate + CO2 <=> (2S)-2-Isopropyl-3-oxosuccinate (R01652). Non-enzymatic.

Fatty acid biosynthesis, initiation (module M00082, complete in this genome):
(1) Acetyl-CoA <=> Malonyl-CoA. ATP + Acetyl-CoA + HCO3- <=> ADP + Orthophosphate + Malonyl-CoA (R00742, EC 6.4.1.2). Catalysed by acetyl-CoA carboxylase, biotin carboxylase subunit: accC (XCC0515); acetyl-CoA carboxylase carboxyl transferase subunit alpha: accA (XCC1357); acetyl-CoA carboxylase carboxyl transferase subunit beta: accD (XCC2540); acetyl-CoA carboxylase biotin carboxyl carrier protein: bccP (XCC0517).
(2) Malonyl-CoA <=> Malonyl-[acyl-carrier protein]. Malonyl-CoA + Acyl-carrier protein <=> CoA + Malonyl-[acyl-carrier protein] (R01626, EC 2.3.1.39). Catalysed by [acyl-carrier-protein] S-malonyltransferase: fabD (XCC1017), mdcH (XCC3615).
(3) From the substrate of step 1: Acetyl-CoA <=> Acetyl-[acyl-carrier protein]. Reaction R01624. No gene is listed for this step.
(4) Acetyl-[acyl-carrier protein] + Malonyl-[acyl-carrier protein] <=> Acetoacetyl-[acp]. Reaction R04355 (fabB, fabF), as in step 1 of module M00083.
* Alternative to steps 3-4: Acetyl-CoA + Malonyl-[acyl-carrier protein] <=> Acetoacetyl-[acp]. Acetyl-CoA + Malonyl-[acyl-carrier protein] <=> Acetoacetyl-[acp] + CoA + CO2 (R10707, EC 2.3.1.180). Catalysed by 3-oxoacyl-[acyl-carrier-protein] synthase III: fabH (XCC1016), fabH (XCC2440).

dTDP-L-Rha biosynthesis, Glc-1P => dTDP-L-Rha (module M00793, complete in this genome):
(1) D-Glucose 1-phosphate <=> dTDP-glucose. dTTP + D-Glucose 1-phosphate <=> Diphosphate + dTDP-glucose (R02328, EC 2.7.7.24). Catalysed by glucose-1-phosphate thymidylyltransferase: rmlA (XCC0622).
(2) dTDP-glucose <=> dTDP-4-oxo-6-deoxy-D-glucose. dTDP-glucose <=> dTDP-4-oxo-6-deoxy-D-glucose + H2O (R06513, EC 4.2.1.46). Catalysed by dTDP-glucose 4,6-dehydratase: rmlB (XCC0621).
(3) dTDP-4-oxo-6-deoxy-D-glucose <=> dTDP-4-dehydro-beta-L-rhamnose (R06514, EC 5.1.3.13). Catalysed by dTDP-4-dehydrorhamnose 3,5-epimerase: rmlC (XCC0623), rfbD (XCC2013).
(4) dTDP-4-dehydro-beta-L-rhamnose <=> dTDP-L-rhamnose. dTDP-L-rhamnose + NADP+ <=> dTDP-4-dehydro-beta-L-rhamnose + NADPH + H+ (R02777, EC 1.1.1.133). Catalysed by dTDP-4-dehydrorhamnose reductase: rmlD (XCC0624).

Lipoic acid biosynthesis, plants and bacteria, octanoyl-ACP => dihydrolipoyl-E2/H (module M00881, complete in this genome):
(1) Octanoyl-[acp] <=> [Lipoyl-carrier protein E2]-N6-octanoyl-L-lysine. Octanoyl-[acp] + Lipoyl-carrier protein E2 <=> [Lipoyl-carrier protein E2]-N6-octanoyl-L-lysine + Acyl-carrier protein (R12427, EC 2.3.1.181). Catalysed by lipoyl(octanoyl) transferase: lipB (XCC3452).
(2) [Lipoyl-carrier protein E2]-N6-octanoyl-L-lysine <=> Enzyme N6-(dihydrolipoyl)lysine. [Lipoyl-carrier protein E2]-N6-octanoyl-L-lysine + [Fe-S] cluster scaffold protein carrying a [4Fe-4S]2+ cluster + 2 S-Adenosyl-L-methionine + 2 Reduced [2Fe-2S] ferredoxin + 8 H+ <=> Enzyme N6-(dihydrolipoyl)lysine + [Fe-S] cluster scaffold protein + 2 Hydrogen sulfide + 4 Fe2+ + 2 L-Methionine + 2 5'-Deoxyadenosine + 2 Oxidized [2Fe-2S] ferredoxin (R12423, EC 2.8.1.8). Catalysed by lipoyl synthase: lipA (XCC3451).
(3) From the substrate of step 1: Octanoyl-[acp] <=> [Glycine cleavage system H]-N6-octanoyl-L-lysine. Octanoyl-[acp] + Glycine cleavage system H <=> [Glycine cleavage system H]-N6-octanoyl-L-lysine + Acyl-carrier protein (R12428, EC 2.3.1.181). Catalysed by lipoyl(octanoyl) transferase: lipB.
(4) [Glycine cleavage system H]-N6-octanoyl-L-lysine <=> Dihydrolipoylprotein. [Glycine cleavage system H]-N6-octanoyl-L-lysine + [Fe-S] cluster scaffold protein carrying a [4Fe-4S]2+ cluster + 2 S-Adenosyl-L-methionine + 2 Reduced [2Fe-2S] ferredoxin + 8 H+ <=> Dihydrolipoylprotein + [Fe-S] cluster scaffold protein + 2 Hydrogen sulfide + 4 Fe2+ + 2 L-Methionine + 2 5'-Deoxyadenosine + 2 Oxidized [2Fe-2S] ferredoxin (R12424, EC 2.8.1.8). Catalysed by lipoyl synthase: lipA.

Hydroxyproline degradation, trans-4-hydroxy-L-proline => 2-oxoglutarate (module M00948, complete in this genome):
(1) Hydroxyproline <=> cis-4-Hydroxy-D-proline (R03296, EC 5.1.1.8). Catalysed by 4-hydroxyproline epimerase: XCC2415.
(2) cis-4-Hydroxy-D-proline <=> 1-Pyrroline-4-hydroxy-2-carboxylate. cis-4-Hydroxy-D-proline + Acceptor <=> 1-Pyrroline-4-hydroxy-2-carboxylate + Reduced acceptor (R11428, EC 1.5.99.-). Catalysed by D-hydroxyproline dehydrogenase subunit beta: XCC2414; D-hydroxyproline dehydrogenase subunit alpha: XCC2412; D-hydroxyproline dehydrogenase subunit gamma: soxA (XCC2413).
(3) 1-Pyrroline-4-hydroxy-2-carboxylate <=> 2,5-Dioxopentanoate. 1-Pyrroline-4-hydroxy-2-carboxylate + H2O <=> 2,5-Dioxopentanoate + Ammonia (R02280, EC 3.5.4.22). Catalysed by 1-pyrroline-4-hydroxy-2-carboxylate deaminase: dapA (XCC2411).
(4) 2,5-Dioxopentanoate <=> 2-Oxoglutarate. 2,5-Dioxopentanoate + NADP+ + H2O <=> 2-Oxoglutarate + NADPH + H+ (R00264, EC 1.2.1.26, 1.2.1.3). Catalysed by aldehyde dehydrogenase (NAD+): badH (XCC0809); 2,5-dioxopentanoate dehydrogenase: XCC2410, XCC3244.

UDP-MurNAc biosynthesis, anhMurNAc => UDP-MurNAc (module M00996, complete in this genome):
(1) 1,6-Anhydro-N-acetyl-beta-muramate <=> N-Acetylmuramic acid 6-phosphate. ATP + 1,6-Anhydro-N-acetyl-beta-muramate + H2O <=> ADP + N-Acetylmuramic acid 6-phosphate (R12755, EC 2.7.1.170). Catalysed by anhydro-N-acetylmuramic acid kinase: XCC3843.
(2) N-Acetylmuramic acid 6-phosphate <=> N-Acetylmuramate. N-Acetylmuramic acid 6-phosphate + H2O <=> N-Acetylmuramate + Orthophosphate (R11785, EC 3.1.3.105). Catalysed by N-acetyl-D-muramate 6-phosphate phosphatase: cbbZ (XCC2268).
(3) N-Acetylmuramate <=> N-Acetylmuramic acid alpha-1-phosphate. N-Acetylmuramate + ATP <=> N-Acetylmuramic acid alpha-1-phosphate + ADP (R11024, EC 2.7.1.221). Catalysed by N-acetylmuramate 1-kinase: XCC2784.
(4) N-Acetylmuramic acid alpha-1-phosphate <=> UDP-N-acetylmuramate. N-Acetylmuramic acid alpha-1-phosphate + UTP <=> UDP-N-acetylmuramate + Diphosphate (R11025, EC 2.7.7.99). Catalysed by N-acetyl-alpha-D-muramate 1-phosphate uridylyltransferase: glgC (XCC2785).

Phenylalanine biosynthesis, chorismate => phenylpyruvate => phenylalanine (module M00024, complete in this genome):
(1) Chorismate <=> Prephenate (R01715, EC 5.4.99.5). Catalysed by chorismate mutase: pheA (XCC0556); chorismate mutase / prephenate dehydratase: pheA (XCC1590).
(2) Prephenate <=> Phenylpyruvate. Prephenate <=> Phenylpyruvate + H2O + CO2 (R01373, EC 4.2.1.51, 4.2.1.91). Catalysed by cyclohexadienyl dehydratase: pheC (XCC3537); chorismate mutase / prephenate dehydratase: pheA.
(3) Phenylpyruvate <=> L-Phenylalanine. L-Phenylalanine + 2-Oxoglutarate <=> Phenylpyruvate + L-Glutamate (R00694, EC 2.6.1.57, 2.6.1.9). Catalysed by histidinol-phosphate aminotransferase: hisC; aromatic-amino-acid transaminase: tyrB.
